Galagan2015 (erolkavvas/iEK1011_materials): Branched chain amino acid metabolism
Organism: Mycobacterium tuberculosis H37Rv
40 reactions and 36 genes.

- 0.001 THI + 2 PYR => ACLAC + CO2 in the cytoplasm. acetolactate synthase, ilvB and ilvN, encoded by ilvN and ilvB1.
- ACLAC + NADPH => DHMVA + NADP in the cytoplasm. ketol-acid reductoisomerase ilvC, encoded by ilvC.
- DHMVA => OMVAL in the cytoplasm. dihydroxy-acid dehydratase ilvD, encoded by ilvD.
- AKG + ILE <=> GLU + OMVAL in the cytoplasm. Branched-chain-amino-acid transaminase, encoded by ilvE.
- GLU + OMVAL <=> VAL + AKG in the cytoplasm. branched-chain-amino-acid transaminase ilvE, encoded by ilvE.
- GLU + OXOMETHYLPENTANOATE <=> AKG + ILE in the cytoplasm. branched-chain-amino-acid transaminase, encoded by ilvE.
- GLU + MOP <=> AKG + LEU in the cytoplasm. branched-chain-amino-acid transaminase, encoded by ilvE.
- OMVAL + LIPO => IBUTLIPO + CO2 in the cytoplasm. 3-methyl-2-oxobutanoate dehydrogenase (alpha subunit pdhA AND beta subunit pdhB), encoded by bkdA and bkdB.
- IBUTLIPO + COA <=> IBUTCOA + DLIPO in the cytoplasm. dihydrolipoyllysine-residue acetyltransferase, encoded by bkdC.
- COA + 2MBUTLIPO <=> 2MBUTCOA + DLIPO in the cytoplasm. dihydrolipoyllysine-residue acetyltransferase, encoded by bkdC.
- MK + 2MBUTCOA => 2MBECOA + MKH2 in the cytoplasm. acyl-CoA dehydrogenase, encoded by fadE23.
- 2MBECOA => HMBUTCOA in the cytoplasm. enoyl-CoA hydratase echA8, echA6, echA14, echA12, encoded by echA8 or echA6 or echA14 or echA12.
- HMBUTCOA + NAD => MAACCOA + NADH in the cytoplasm. 3-hydroxyacyl-CoA dehydrogenase, encoded by echA21 or Rv1144.
- MAACCOA + COA <=> ACCOA + PROPIONYLCOA in the cytoplasm. acetyl-CoA acetyltransferase fadA3, encoded by fadA3.
- ACCOA + OMVAL => IPPMAL + COA in the cytoplasm. 2-isopropylmalate synthase leuA, encoded by leuA.
- IPPMAL <=> CBHCAP in the cytoplasm. 3-isopropylmalate dehydratase (large subunit leuC AND small subunit leuD), encoded by leuC and leuD.
- CBHCAP + NAD => OICAP + NADH in the cytoplasm. 3-isopropylmalate dehydrogenase, encoded by leuB.
- OICAP => MOP + CO2 in the cytoplasm. spontaneous, no gene assigned.
- LIPO + MOP => CO2 + 3MBUTLIPO in the cytoplasm. 3-methyl-2-oxobutanoate dehydrogenase pdhA, pdhB, encoded by bkdB and bkdA.
- COA + 3MBUTLIPO <=> 3MBUTCOA + DLIPO in the cytoplasm. dihydrolipoyllysine-residue acetyltransferase, pdhC, encoded by bkdC.
- MK + 3MBUTCOA => 3MBECOA + MKH2 in the cytoplasm. acyl-CoA dehydrogenase, encoded by fadE23.
- BIOTIN_CO2 + 3MBECOA => 0.999 BIOT + MGLUTCOA in the cytoplasm. acetyl-CoA/propionyl-CoA carboxylase carboxytransferase subunit: 6 paralogues in Mtb: accD1, accD2, accD3, accD4, accD5, accD6, encoded by accD3 or accD1 or accD2 or accD3 or accD4 or accD5 or accD6.
- MGLUTCOA => HMGLUTCOA in the cytoplasm. methylglutaconyl-CoA hydratase, no gene assigned.
- HMGLUTCOA => ACCOA + ACTAC in the cytoplasm. hydroxymethylglutaryl-CoA lyase, no gene assigned.
- ACTAC + ATP + COA => AACCOA + PPi + AMP in the cytoplasm. acetoacetate-CoA ligase, no gene assigned.
- ACTAC + SUCCOA <=> SUCC + AACCOA in the cytoplasm. 3-oxoacid CoA-transferase scoA, scoB, encoded by scoA and scoB.
- BIOTIN_CO2 + PROPIONYLCOA => 0.999 BIOT + SMMALONYLCOA in the cytoplasm. acetyl-CoA/propionyl-CoA carboxylase carboxytransferase subunit: 6 paralogues in Mtb: accD1, accD2, accD3, accD4, accD5, accD6, encoded by accD3 or accD1 or accD2 or accD3 or accD4 or accD5 or accD6.
- SMMALONYLCOA <=> RMMALONYLCOA in the cytoplasm. methylmalonyl-CoA epimerase, no gene assigned.
- RMMALONYLCOA + 0.001 COB_III => SUCCOA in the cytoplasm. methylmalonyl-CoA mutase (small subunit mutA AND large subunit mutB), encoded by mutA and mutB.
- SUCCOA + 0.001 COB_III => RMMALONYLCOA in the cytoplasm. methylmalonyl-CoA mutase (small subunit mutA AND large subunit mutB), encoded by mutA and mutB.
- IBUTCOA + MK => MACRCOA + MKH2 in the cytoplasm. acyl-CoA dehydrogenase, encoded by fadE23.
- MACRCOA => HIBUTCOA in the cytoplasm. enoyl-CoA hydratase, encoded by echA8 or echA6 or echA14 or echA12.
- HIBUTCOA => COA + HIBUT in the cytoplasm. 3-hydroxyisobutyryl-CoA hydrolase, no gene assigned.
- NAD + HIBUT => NADH + METHYMALONATE in the cytoplasm. 3-hydroxyacyl-CoA dehydrogenase, encoded by Rv1144 or mmsB.
- COA + NAD + METHYMALONATE => NADH + PROPIONYLCOA + CO2 in the cytoplasm. methylmalonate-semialdehyde dehydrogenase (acylating), encoded by mmsA.
- THR => NH3 + OBUT in the cytoplasm. threonine ammonia-lyase, encoded by ilvA.
- OBUT + PYR => CO2 + ABUT in the cytoplasm. acetolactate synthase ilvX, ilvG, ilvB1, ilvB2, encoded by ilvX or ilvG or ilvB1 or (ilvB2 and ilvN).
- NADPH + ABUT => DIHYDROXYMETHYLPENTANOATE + NADP in the cytoplasm. ketol-acid reductoisomerase, encoded by ilvC.
- DIHYDROXYMETHYLPENTANOATE => OXOMETHYLPENTANOATE in the cytoplasm. dihydroxy-acid dehydratase, encoded by ilvD.
- LIPO + OXOMETHYLPENTANOATE => CO2 + 2MBUTLIPO in the cytoplasm. 3-methyl-2-oxobutanoate dehydrogenase (alpha subunit AND beta subunit), encoded by bkdA and bkdB.

Genes: ilvE, bkdA, bkdB, bkdC, fadE23, echA8, echA6, echA14, echA12, echA21, Rv1144, fadA3, accD3, accD1, accD2, accD4, accD5, accD6, mutA, mutB, scoA, scoB, mmsB, mmsA, ilvN, ilvB1, ilvC, ilvD, ilvA, ilvX, ilvG, ilvB2, leuA, leuC, leuD, leuB